lane122s000601_bin.10.s (franciscozorrilla/soil_auxo): Methionine Metabolism
Organism: an organism or community that the file does not name
19 reactions and 10 genes.
The model file names no subsystems; reactions are grouped by the subsystem or pathway that their identifiers have in BiGG, VMH, KEGG or MetaCyc, so a group may be only a fragment of its pathway.

1. Homoserine O trans acetylase (HSERTA), EC 2.3.1.31
   Acetyl-CoA + L-Homoserine => O Acetyl L homoserine + CoA  (cytosol)
   Genes: NODE_46_length_22654_cov_2_271692_23
   Rhea 13701, 13702; KEGG R01776; MetaNetX MNXR100736

2. O acetylhomoserine  thiol  lyase (AHSERL), EC 2.5.1.49
   O Acetyl L homoserine + Methanethiol => Acetate + H+ + L-Methionine  (cytosol)
   Genes: NODE_46_length_22654_cov_2_271692_22
   Rhea 10048, 10049; KEGG R00651; MetaNetX MNXR95634

3. Metb1 (rev) (METB1), EC 2.5.1.48
   O Acetyl L homoserine + L-Cysteine <=> Acetate + L-Cystathionine + H+  (cytosol)
   Genes: NODE_19_length_31675_cov_2_527470_15
   Rhea 30931, 30932; KEGG R03217; MetaNetX MNXR95637

4. Cystathionine g lyase (CYSTGL), EC 4.4.1.1
   L-Cystathionine + H2O => 2-Oxobutanoate + L-Cysteine + Ammonium  (cytosol)
   Genes: NODE_19_length_31675_cov_2_527470_15
   Rhea 14005, 14006; KEGG R01001; MetaNetX MNXR97012

5. O-succinylhomoserine lyase (L-cysteine) (SHSL1), EC 2.5.1.48
   L-Cysteine + O-Succinyl-L-homoserine => L-Cystathionine + H+ + Succinate  (cytosol)
   Genes: NODE_19_length_31675_cov_2_527470_15
   Rhea 20397, 20398; KEGG R03260; MetaNetX MNXR104380

6. O-succinylhomoserine lyase (H2S) (SHSL2r), EC 2.5.1.-, 2.5.1.48
   Hydrogen sulfide + O-Succinyl-L-homoserine <=> H+ + L-Homocysteine + Succinate  (cytosol)
   Genes: NODE_19_length_31675_cov_2_527470_15
   Rhea 27826, 27827; KEGG R01288; MetaNetX MNXR104382

7. Adenosylhomocysteinase (AHCi), EC 3.3.1.1
   S-Adenosyl-L-homocysteine + H2O <=> Adenosine + L-Homocysteine  (cytosol)
   Genes: NODE_68_length_17730_cov_2_927548_7
   Rhea 21708, 21709; KEGG R00192; MetaNetX MNXR95492

8. Methionine synthase (METS), EC 2.1.1.13
   5-Methyltetrahydrofolate + L-Homocysteine => H+ + L-Methionine + 5,6,7,8-Tetrahydrofolate  (cytosol)
   Genes: NODE_23_length_29873_cov_2_950463_8 or NODE_40_length_23688_cov_2_407183_15
   Rhea 11172, 11173; KEGG R00946; MetaNetX MNXR101481

9. Methionine adenosyltransferase (METAT), EC 2.5.1.6
   ATP + H2O + L-Methionine => S-Adenosyl-L-methionine + Phosphate + Diphosphate  (cytosol)
   Rhea 21080, 21081; KEGG R00177; MetaNetX MNXR101407

10. Cytosine 5 methyltransferase (CYTOM), EC 2.1.1.37
   S-Adenosyl-L-methionine + Cytosine <=> 5-Methylcytosine + S-Adenosyl-L-homocysteine + H+  (cytosol)
   MetaNetX MNXR97062

11. Methionine g lyase (METGL), EC 4.4.1.11
   H2O + L-Methionine => 2-Oxobutanoate + Methanethiol + Ammonium  (cytosol)
   Genes: NODE_99_length_13474_cov_2_137717_10
   Rhea 23800, 23801; KEGG R00654; MetaNetX MNXR101474

12. Methionine oxidation (spontaneous) (METOX1s)
   Hydrogen peroxide + L-Methionine => H2O + L-Methionine Sulfoxide  (cytosol)
   Genes: none (spontaneous)
   MetaNetX MNXR101479

13. L-methionine-S-oxide reductase (METSOXR1), EC 1.8.4.13, 1.8.4.14
   L-Methionine Sulfoxide + Reduced thioredoxin => H2O + L-Methionine + Oxidized thioredoxin  (cytosol)
   Genes: NODE_21_length_31077_cov_2_559581_21 or NODE_75_length_17376_cov_2_524077_14
   KEGG R02025; MetaNetX MNXR101484

14. Methionine oxidation 2 (spontaneous) (METOX2s)
   Hydrogen peroxide + L-Methionine => H2O + L-methionine-R-sulfoxide  (cytosol)
   Genes: none (spontaneous)
   MetaNetX MNXR138590

15. L-methionine-R-sulfoxide reductase (METSOXR2), EC 1.8.4.14
   L-methionine-R-sulfoxide + Reduced thioredoxin => H2O + L-Methionine + Oxidized thioredoxin  (cytosol)
   Genes: NODE_199_length_6728_cov_2_483536_3 or NODE_75_length_17376_cov_2_524077_14 or (NODE_199_length_6728_cov_2_483536_3 and NODE_75_length_17376_cov_2_524077_14)
   KEGG R07608; MetaNetX MNXR138594

16. MS_1
   L-Homocysteine + 5 Methyltetrahydropteroyltri L glutamate C25H36N8O12 <=> Tetrahydropteroyltri L glutamate C24H34N8O12 + L-Methionine  (cytosol)

17. 5 methyltetrahydropteroyltriglutamate homocysteine S methyltransferase (MHPGLUT), EC 2.1.1.14
   L-Homocysteine + 5 Methyltetrahydropteroyltri L glutamate C25H36N8O12 => Tetrahydropteroyltri L glutamate C24H34N8O12 + L-Methionine  (cytosol)
   Genes: NODE_23_length_29873_cov_2_950463_8
   Rhea 21196, 21197; KEGG R04405; MetaNetX MNXR101555

18. O acetylhomoserine  thiol  lyase (AHSERL2), EC 2.5.1.49
   O Acetyl L homoserine + Hydrogen sulfide => Acetate + H+ + L-Homocysteine  (cytosol)
   Genes: NODE_19_length_31675_cov_2_527470_15 or NODE_46_length_22654_cov_2_271692_22
   Rhea 27822, 27823; KEGG R01287; MetaNetX MNXR95631

19. O succinylhomoserine lyase  elimination   reversible (SHSL4r), EC 2.5.1.48, 4.2.99.9
   H2O + O-Succinyl-L-homoserine => 2-Oxobutanoate + H+ + Ammonium + Succinate  (cytosol)
   Genes: NODE_19_length_31675_cov_2_527470_15
   KEGG R00999; MetaNetX MNXR104384

Genes: NODE_68_length_17730_cov_2_927548_7, NODE_46_length_22654_cov_2_271692_22, NODE_19_length_31675_cov_2_527470_15, NODE_46_length_22654_cov_2_271692_23, NODE_99_length_13474_cov_2_137717_10, NODE_23_length_29873_cov_2_950463_8, NODE_40_length_23688_cov_2_407183_15, NODE_21_length_31077_cov_2_559581_21, NODE_75_length_17376_cov_2_524077_14, NODE_199_length_6728_cov_2_483536_3